One subsystem of AGORA 1.03 Lactobacillus plantarum JDM1, a genome-scale metabolic model of Lactobacillus plantarum JDM1: 158 reactions and 21 genes.

reaction | equation | compartment | EC | gene rule | PMID
1,3-propanediol dehydrogenase, reversible | 3-Hydroxypropanal + H+ + NADH <=> Propane-1,3-diol + NAD+ | cytosol | - | 644042.15.peg.2517 | -
14-methyl-hexa-decanoyl-ACP[acyl-carrier-protein] transferase | 14-methyl-hexa-decanoyl-ACP + CoA <=> acyl carrier protein + fa12coa,Anteiso-C17:0 CoA Anteisoheptadecanoyl-CoA | cytosol | - | 644042.15.peg.1441 | -
2-methylbutanoyl-CoA[acyl-carrier-protein] transferase | 2-methylbutanoyl-CoA(4-) + acyl carrier protein <=> 2-methylbutanoyl-ACP,2-methylbutyryl-ACP + CoA | cytosol | - | 644042.15.peg.1441 | -
12-methyl-tetra-decanoyl-ACP[acyl-carrier-protein] transferase | 12-methyl-tetra-decanoyl-ACP + CoA <=> acyl carrier protein + fa4coa,Anteiso-C15:0 CoA Anteisopentadecanoyl-CoA | cytosol | - | 644042.15.peg.1441 | -
2-methylpropionyl-CoA[acyl-carrier-protein] transferase | acyl carrier protein + isobutyryl-CoA(4-) <=> 2-methylpropionyl-ACP,isobutyryl-ACP + CoA | cytosol | - | 644042.15.peg.1441 | -
14-methyl-pentadecanoyl-ACP[acyl-carrier-protein] transferase | 14-methyl-pentadecanoyl-ACP + CoA <=> acyl carrier protein + fa6coa,Iso-C16:0 CoA Isohexadecanoyl-CoA | cytosol | - | 644042.15.peg.1441 | -
15-methyl-hexa-decanoyl-ACP[acyl-carrier-protein] transferase | 15-methyl-hexa-decanoyl-ACP + CoA <=> acyl carrier protein + fa11coa, Iso-C17:0 CoA Isoheptadecanoyl-CoA | cytosol | - | 644042.15.peg.1441 | -
13-methyl-tetra-decanoyl-ACP[acyl-carrier-protein] transferase | 13-methyl-tetra-decanoyl-ACP + CoA <=> acyl carrier protein + fa3coa,Iso-C15:0 CoA Isopentadecanoyl-CoA | cytosol | - | 644042.15.peg.1441 | -
12-methyl-tridecanoyl-ACP[acyl-carrier-protein] transferase | 12-methyl-tridecanoyl-ACP + CoA <=> acyl carrier protein + fa1coa,Iso-C14:0 CoA Isotetradecanoyl-CoA | cytosol | - | 644042.15.peg.1441 | -
3-methylbutanoyl-CoA[acyl-carrier-protein] transferase | acyl carrier protein + Isovaleryl-CoA <=> 3-methylbutanoyl-ACP,isovaleryl-ACP + CoA | cytosol | - | 644042.15.peg.1441 | -
hexadecanoyl-ACP[acyl-carrier-protein] transferase | CoA + Palmitoyl-ACP (n-C16:0ACP) <=> acyl carrier protein + Palmitoyl-CoA (n-C16:0CoA) | cytosol | - | 644042.15.peg.1441 | -
stearyl-ACP[acyl-carrier-protein] transferase | CoA + Octadecanoyl-ACP (n-C18:0ACP) <=> acyl carrier protein + Stearoyl-CoA (n-C18:0CoA) | cytosol | - | 644042.15.peg.1441 | -
tetradecanoyl-ACP[acyl-carrier-protein] transferase | CoA + Myristoyl-ACP (n-C14:0ACP) <=> acyl carrier protein + Tetradecanoyl-CoA (n-C14:0CoA) | cytosol | - | 644042.15.peg.1441 | -
myristoyl-1-acylglycerol-3-phosphate O-acyltransferase | 1-tetradecanoyl-sn-glycerol 3-phosphate + Tetradecanoyl-CoA (n-C14:0CoA) => CoA + 1,2-ditetradecanoyl-sn-glycerol 3-phosphate | cytosol | - | 644042.15.peg.1766 | -
CDP-diacylglycerol synthetase (n-C14:0) | CTP + H+ + 1,2-ditetradecanoyl-sn-glycerol 3-phosphate => CDP-1,2-ditetradecanoylglycerol + Diphosphate | cytosol | 2.7.7.41 | 644042.15.peg.1756 | -
Phosphatidylglycerol synthase (n-C14:0) | CDP-1,2-ditetradecanoylglycerol + Glycerol 3-phosphate => CMP + H+ + Phosphatidylglycerophosphate (ditetradecanoyl, n-C14:0) | cytosol | - | 644042.15.peg.1978 | -
stearoyl-1-acylglycerol-3-phosphate O-acyltransferase | 1-octadecanoyl-sn-glycerol 3-phosphate + Stearoyl-CoA (n-C18:0CoA) => CoA + 1,2-dioctadecanoyl-sn-glycerol 3-phosphate | cytosol | - | 644042.15.peg.1766 | -
CDP-diacylglycerol synthetase (n-C18:0) | CTP + H+ + 1,2-dioctadecanoyl-sn-glycerol 3-phosphate => CDP-1,2-dioctadecanoylglycerol + Diphosphate | cytosol | 2.7.7.41 | 644042.15.peg.1756 | -
Phosphatidylglycerol synthase (n-C18:0) | CDP-1,2-dioctadecanoylglycerol + Glycerol 3-phosphate => CMP + H+ + Phosphatidylglycerophosphate (dioctadecanoyl, n-C18:0) | cytosol | 2.7.8.5 | 644042.15.peg.1978 | -
phosphatidylglycerol phosphate phosphatase (n-C18:0) | H2O + Phosphatidylglycerophosphate (dioctadecanoyl, n-C18:0) => Phosphatidylglycerol (dioctadecanoyl, n-C18:0) + phosphate | cytosol | 3.1.3.27 | - | -
stearoyl-cardiolipin synthase | 2 Phosphatidylglycerol (dioctadecanoyl, n-C18:0) <=> cardiolipin (tetraoctadecanoyl, n-C18:0) + Glycerol | cytosol | - | 644042.15.peg.2720 | -
myristoyl-cardiolipin synthase | 2 Phosphatidylglycerol (ditetradecanoyl, n-C14:0) <=> cardiolipin (tetratetradecanoyl, n-C14:0) + Glycerol | cytosol | - | 644042.15.peg.2720 | -
palmitoyl-cardiolipin synthase | 2 Phosphatidylglycerol (dihexadecanoyl, n-C16:0) <=> cardiolipin (tetrahexadecanoyl, n-C16:0) + Glycerol | cytosol | - | 644042.15.peg.2720 | -
anteisopentadecanoyl-cardiolipin synthase | 2 Phosphatidylglycerol (12-methyl-tetradecanoyl, anteiso-C15) <=> cardiolipin (12-methyl-tetradecanoyl, anteiso-C15) + Glycerol | cytosol | - | 644042.15.peg.2720 | -
anteisoheptadecanoyl-cardiolipin synthase | 2 Phosphatidylglycerol (14-methyl-hexadecanoyl, anteiso-C17) <=> cardiolipin (14-methyl-hexadecanoyl, anteiso-C17) + Glycerol | cytosol | - | 644042.15.peg.2720 | -
isotetradecanoyl-cardiolipin synthase | 2 Phosphatidylglycerol (12-methyltridecanoyl, iso-C14) <=> cardiolipin (12-methyl-tridecanoyl, iso-C14) + Glycerol | cytosol | - | 644042.15.peg.2720 | -
isopentadecanoyl-cardiolipin synthase | 2 Phosphatidylglycerol (13-methyltetradecanoyl, iso-C15) <=> cardiolipin (13-methyl-tetradecanoyl, iso-C15) + Glycerol | cytosol | - | 644042.15.peg.2720 | -
isohexadecanoyl-cardiolipin synthase | 2 Phosphatidylglycerol (14-methylpentadecanoyl, iso-C16) <=> cardiolipin (14-methyl-pentadecanoyl, iso-C16) + Glycerol | cytosol | - | 644042.15.peg.2720 | -
isoheptadecanoyl-cardiolipin synthase | 2 Phosphatidylglycerol (15-methyl-hexadecanoyl, iso-C17) <=> cardiolipin (15-methyl-hexadecanoyl, iso-C17) + Glycerol | cytosol | - | 644042.15.peg.2720 | -
Glycerol Kinase | ATP + Glycerol => ADP + Glycerol 3-phosphate + H+ | cytosol | 2.7.1.30 | 644042.15.peg.708 or 644042.15.peg.333 | -
glycerol-3-phosphate acyltransferase (C12:0) | Dodecanoyl-ACP (n-C12:0ACP) + Glycerol 3-phosphate => 1-acyl-sn-glycerol 3-phosphate(2-) + acyl carrier protein | cytosol | 2.3.1.15 | 644042.15.peg.1592 and 644042.15.peg.1402 | -
1-tetradecanoyl-sn-glycerol 3-phosphate O-acyltransferase (n-C12:0) | 1-acyl-sn-glycerol 3-phosphate(2-) + Dodecanoyl-ACP (n-C12:0ACP) => acyl carrier protein + 1,2-didodecanoyl-sn-glycerol 3-phosphate | cytosol | 2.3.1.51 | 644042.15.peg.1766 | -
CDP-diacylglycerol synthetase (n-C12:0) | CTP + H+ + 1,2-didodecanoyl-sn-glycerol 3-phosphate => CDP-1,2-didodecanoylglycerol + Diphosphate | cytosol | 2.7.7.41 | 644042.15.peg.1756 | -
Phosphatidylglycerol synthase (n-C12:0) | CDP-1,2-didodecanoylglycerol + Glycerol 3-phosphate => CMP + H+ + Phosphatidylglycerophosphate (didodecanoyl, n-C12:0) | cytosol | 2.7.8.5 | 644042.15.peg.1978 | -
Lysophospholipase L1 (2-acylglycerophosphotidate, n-C12:0) | 1-acyl-sn-glycerol 3-phosphate(2-) + H2O => laurate + Glycerol 3-phosphate + H+ | cytosol | - | 644042.15.peg.2443 | -
glycerol-3-phosphate acyltransferase (C14:0) | Glycerol 3-phosphate + Myristoyl-ACP (n-C14:0ACP) => 1-tetradecanoyl-sn-glycerol 3-phosphate + acyl carrier protein | cytosol | 2.3.1.15 | 644042.15.peg.1592 and 644042.15.peg.1402 | -
1-tetradecanoyl-sn-glycerol 3-phosphate O-acyltransferase (n-C14:0) | 1-tetradecanoyl-sn-glycerol 3-phosphate + Myristoyl-ACP (n-C14:0ACP) => acyl carrier protein + 1,2-ditetradecanoyl-sn-glycerol 3-phosphate | cytosol | 2.3.1.51 | 644042.15.peg.1766 | -
Lysophospholipase L1 (2-acylglycerophosphotidate, n-C14:0) | 1-tetradecanoyl-sn-glycerol 3-phosphate + H2O => Glycerol 3-phosphate + H+ + tetradecanoate (n-C14:0) | cytosol | - | 644042.15.peg.2443 | -
glycerol-3-phosphate acyltransferase (C14:1) | Glycerol 3-phosphate + cis-tetradec-7-enoyl-[acyl-carrier protein] (n-C14:1) => 1-tetradec-7-enoyl-sn-glycerol 3-phosphate + acyl carrier protein | cytosol | 2.3.1.15 | 644042.15.peg.1592 and 644042.15.peg.1402 | -
1-tetradec-7-enoyl-sn-glycerol 3-phosphate O-acyltransferase (n-C14:1) | 1-tetradec-7-enoyl-sn-glycerol 3-phosphate + cis-tetradec-7-enoyl-[acyl-carrier protein] (n-C14:1) => acyl carrier protein + 1,2-ditetradec-7-enoyl-sn-glycerol 3-phosphate | cytosol | 2.3.1.51 | 644042.15.peg.1766 | -
CDP-diacylglycerol synthetase (n-C14:1) | CTP + H+ + 1,2-ditetradec-7-enoyl-sn-glycerol 3-phosphate => CDP-1,2-ditetradec-7-enoylglycerol + Diphosphate | cytosol | 2.7.7.41 | 644042.15.peg.1756 | -
Phosphatidylglycerol synthase (n-C14:1) | CDP-1,2-ditetradec-7-enoylglycerol + Glycerol 3-phosphate => CMP + H+ + Phosphatidylglycerophosphate (ditetradec-7-enoyl, n-C14:1) | cytosol | - | 644042.15.peg.1978 | -
Lysophospholipase L1 (2-acylglycerophosphotidate, n-C14:1) | 1-tetradec-7-enoyl-sn-glycerol 3-phosphate + H2O => Glycerol 3-phosphate + H+ + tetradecenoate (n-C14:1) | cytosol | - | 644042.15.peg.2443 | -
glycerol-3-phosphate acyltransferase (C16:0) | Glycerol 3-phosphate + Palmitoyl-ACP (n-C16:0ACP) => 1-hexadecanoyl-sn-glycerol 3-phosphate + acyl carrier protein | cytosol | 2.3.1.15 | 644042.15.peg.1592 and 644042.15.peg.1402 | -
palmitoyl-1-acylglycerol-3-phosphate O-acyltransferase | 1-hexadecanoyl-sn-glycerol 3-phosphate + Palmitoyl-CoA (n-C16:0CoA) => CoA + 1,2-dihexadecanoyl-sn-glycerol 3-phosphate | cytosol | - | 644042.15.peg.1766 | -
CDP-diacylglycerol synthetase (n-C16:0) | CTP + H+ + 1,2-dihexadecanoyl-sn-glycerol 3-phosphate => CDP-1,2-dihexadecanoylglycerol + Diphosphate | cytosol | 2.7.7.41 | 644042.15.peg.1756 | -
Phosphatidylglycerol synthase (n-C16:0) | CDP-1,2-dihexadecanoylglycerol + Glycerol 3-phosphate => CMP + H+ + Phosphatidylglycerophosphate (dihexadecanoyl, n-C16:0) | cytosol | 2.7.8.5 | 644042.15.peg.1978 | -
1-hexadecanoyl-sn-glycerol 3-phosphate O-acyltransferase (n-C16:0) | 1-hexadecanoyl-sn-glycerol 3-phosphate + Palmitoyl-ACP (n-C16:0ACP) => acyl carrier protein + 1,2-dihexadecanoyl-sn-glycerol 3-phosphate | cytosol | 2.3.1.51 | 644042.15.peg.1766 | -
Lysophospholipase L1 (2-acylglycerophosphotidate, n-C16:0) | 1-hexadecanoyl-sn-glycerol 3-phosphate + H2O => Glycerol 3-phosphate + H+ + Hexadecanoate (n-C16:0) | cytosol | - | 644042.15.peg.2443 | -
glycerol-3-phosphate acyltransferase (C16:1) | Glycerol 3-phosphate + cis-hexadec-9-enoyl-[acyl-carrier protein] (n-C16:1) => 1-hexadec-9-enoyl-sn-glycerol 3-phosphate + acyl carrier protein | cytosol | 2.3.1.15 | 644042.15.peg.1592 and 644042.15.peg.1402 | -
1-hexadec-7-enoyl-sn-glycerol 3-phosphate O-acyltransferase (n-C16:1) | 1-hexadec-9-enoyl-sn-glycerol 3-phosphate + cis-hexadec-9-enoyl-[acyl-carrier protein] (n-C16:1) => acyl carrier protein + 1,2-dihexadec-9-enoyl-sn-glycerol 3-phosphate | cytosol | 2.3.1.51 | 644042.15.peg.1766 | -
CDP-diacylglycerol synthetase (n-C16:1) | CTP + H+ + 1,2-dihexadec-9-enoyl-sn-glycerol 3-phosphate => CDP-1,2-dihexadec-9-enoylglycerol + Diphosphate | cytosol | 2.7.7.41 | 644042.15.peg.1756 | -
Phosphatidylglycerol synthase (n-C16:1) | CDP-1,2-dihexadec-9-enoylglycerol + Glycerol 3-phosphate => CMP + H+ + Phosphatidylglycerophosphate (dihexadec-9-enoyl, n-C16:1) | cytosol | 2.7.8.5 | 644042.15.peg.1978 | -
Lysophospholipase L1 (2-acylglycerophosphotidate, n-C16:1) | 1-hexadec-9-enoyl-sn-glycerol 3-phosphate + H2O => Glycerol 3-phosphate + H+ + Hexadecenoate (n-C16:1) | cytosol | - | 644042.15.peg.2443 | -
glycerol-3-phosphate acyltransferase (C18:0) | Glycerol 3-phosphate + Octadecanoyl-ACP (n-C18:0ACP) => 1-octadecanoyl-sn-glycerol 3-phosphate + acyl carrier protein | cytosol | 2.3.1.15 | 644042.15.peg.1592 and 644042.15.peg.1402 | -
1-octadecanoyl-sn-glycerol 3-phosphate O-acyltransferase (n-C18:0) | 1-octadecanoyl-sn-glycerol 3-phosphate + Octadecanoyl-ACP (n-C18:0ACP) => acyl carrier protein + 1,2-dioctadecanoyl-sn-glycerol 3-phosphate | cytosol | 2.3.1.51 | 644042.15.peg.1766 | -
Phosphatidate phosphatase (n-C18:0) | H2O + 1,2-dioctadecanoyl-sn-glycerol 3-phosphate => 1,2-Diacyl-sn-glycerol (dioctadecanoyl, n-C18:0) + phosphate | cytosol | - | - | -
diacylglycerol kinase (n-C18:0) | 1,2-Diacyl-sn-glycerol (dioctadecanoyl, n-C18:0) + ATP => ADP + H+ + 1,2-dioctadecanoyl-sn-glycerol 3-phosphate | cytosol | - | 644042.15.peg.1701 | -
Lysophospholipase L1 (2-acylglycerophosphotidate, n-C18:0) | 1-octadecanoyl-sn-glycerol 3-phosphate + H2O => Glycerol 3-phosphate + H+ + octadecanoate (n-C18:0) | cytosol | - | 644042.15.peg.2443 | -
glycerol-3-phosphate acyltransferase (C18:1) | Glycerol 3-phosphate + cis-octadec-11-enoyl-[acyl-carrier protein] (n-C18:1) => 1-octadec-11-enoyl-sn-glycerol 3-phosphate + acyl carrier protein | cytosol | 2.3.1.15 | 644042.15.peg.1592 and 644042.15.peg.1402 | -
1-octadec-7-enoyl-sn-glycerol 3-phosphate O-acyltransferase (n-C18:1) | 1-octadec-11-enoyl-sn-glycerol 3-phosphate + cis-octadec-11-enoyl-[acyl-carrier protein] (n-C18:1) => acyl carrier protein + 1,2-dioctadec-11-enoyl-sn-glycerol 3-phosphate | cytosol | 2.3.1.51 | 644042.15.peg.1766 | -
CDP-diacylglycerol synthetase (n-C18:1) | CTP + H+ + 1,2-dioctadec-11-enoyl-sn-glycerol 3-phosphate => CDP-1,2-dioctadec-11-enoylglycerol + Diphosphate | cytosol | 2.7.7.41 | 644042.15.peg.1756 | -
Phosphatidylglycerol synthase (n-C18:1) | CDP-1,2-dioctadec-11-enoylglycerol + Glycerol 3-phosphate => CMP + H+ + Phosphatidylglycerophosphate (dioctadec-11-enoyl, n-C18:1) | cytosol | 2.7.8.5 | 644042.15.peg.1978 | -
Lysophospholipase L1 (2-acylglycerophosphotidate, n-C18:1) | 1-octadec-11-enoyl-sn-glycerol 3-phosphate + H2O => Glycerol 3-phosphate + H+ + octadecenoate (n-C18:1) | cytosol | - | 644042.15.peg.2443 | -
anteisopentadecanoyl-glycerol-3-phosphate O-acyltransferase | fa4coa,Anteiso-C15:0 CoA Anteisopentadecanoyl-CoA + Glycerol 3-phosphate + H+ => 1-anteisopentadecanoyl-sn-glycerol 3-phosphate (12-methyl-tetradecanoyl, anteiso-C15) + CoA | cytosol | - | 644042.15.peg.1592 and 644042.15.peg.1402 | -
anteisopentadecanoyl-1-acylglycerol-3-phosphate O-acyltransferase | 1-anteisopentadecanoyl-sn-glycerol 3-phosphate (12-methyl-tetradecanoyl, anteiso-C15) + fa4coa,Anteiso-C15:0 CoA Anteisopentadecanoyl-CoA => CoA + H+ + 1,2-dianteisopentadecanoyl-sn-glycerol 3-phosphate (12-methyl-tetradecanoyl, anteiso-C15) | cytosol | - | 644042.15.peg.1766 | -
anteisopentadecanoyl-phosphatidate cytidylyltransferase | CTP + H+ + 1,2-dianteisopentadecanoyl-sn-glycerol 3-phosphate (12-methyl-tetradecanoyl, anteiso-C15) => CDP-1,2-dianteisopentadecanoylglycerol (12-methyl-tetradecanoyl, anteiso-C15) + Diphosphate | cytosol | - | 644042.15.peg.1756 | -
anteisopentadecanoyl-CDPdiacylglycerolsn-glycerol-3-phosphate 3-phosphatidyltransferase | CDP-1,2-dianteisopentadecanoylglycerol (12-methyl-tetradecanoyl, anteiso-C15) + Glycerol 3-phosphate => CMP + H+ + Phosphatidylglycerophosphate (12-methyl-tetradecanoyl, anteiso-C15) | cytosol | - | 644042.15.peg.1978 | -
anteisoheptadecanoyl-glycerol-3-phosphate O-acyltransferase | fa12coa,Anteiso-C17:0 CoA Anteisoheptadecanoyl-CoA + Glycerol 3-phosphate => 1-anteisoheptadecanoyl-sn-glycerol 3-phosphate (14-methyl-hexadecanoyl, anteiso-C17) + CoA | cytosol | - | 644042.15.peg.1592 and 644042.15.peg.1402 | -
anteisoheptadecanoyl-1-acylglycerol-3-phosphate O-acyltransferase | 1-anteisoheptadecanoyl-sn-glycerol 3-phosphate (14-methyl-hexadecanoyl, anteiso-C17) + fa12coa,Anteiso-C17:0 CoA Anteisoheptadecanoyl-CoA => CoA + 1,2-dianteisoheptadecanoyl-sn-glycerol 3-phosphate (14-methyl-hexadecanoyl, anteiso-C17) | cytosol | - | 644042.15.peg.1766 | -
anteisoheptadecanoyl-phosphatidate cytidylyltransferase | CTP + H+ + 1,2-dianteisoheptadecanoyl-sn-glycerol 3-phosphate (14-methyl-hexadecanoyl, anteiso-C17) => CDP-1,2-dianteisoheptadecanoylglycerol (14-methyl-hexadecanoyl, anteiso-C17) + Diphosphate | cytosol | - | 644042.15.peg.1756 | -
anteisoheptadecanoyl-CDPdiacylglycerolsn-glycerol-3-phosphate 3-phosphatidyltransferase | CDP-1,2-dianteisoheptadecanoylglycerol (14-methyl-hexadecanoyl, anteiso-C17) + Glycerol 3-phosphate => CMP + H+ + Phosphatidylglycerophosphate (14-methyl-hexadecanoyl, anteiso-C17) | cytosol | - | 644042.15.peg.1978 | -
anteisoheptadecanoyl-Phosphatidylglycerophosphate phosphohydrolase | H2O + Phosphatidylglycerophosphate (14-methyl-hexadecanoyl, anteiso-C17) => Phosphatidylglycerol (14-methyl-hexadecanoyl, anteiso-C17) + phosphate | cytosol | - | - | -
anteisoheptadecanoyl-CDPdiacylglycerol-serine O-phosphatidyltransferase | CDP-1,2-dianteisoheptadecanoylglycerol (14-methyl-hexadecanoyl, anteiso-C17) + L-serine => CMP + H+ + Phosphatidylserine (14-methyl-hexadecanoyl, anteiso-C17) | cytosol | - | - | -
anteisoheptadecanoyl-phosphatidylserine decarboxylase | H+ + Phosphatidylserine (14-methyl-hexadecanoyl, anteiso-C17) => CO2 + Phosphatidylethanolamine (14-methyl-hexadecanoyl, anteiso-C17) | cytosol | - | - | -
anteisoheptadecanoyl-phosphatidic acid phosphatase | H2O + 1,2-dianteisoheptadecanoyl-sn-glycerol 3-phosphate (14-methyl-hexadecanoyl, anteiso-C17) => 1,2-Dianteisoheptadecanoyl-sn-glycerol + phosphate | cytosol | - | - | -
anteisoheptadecanoyl-UDP-glucosyltransferase (monoglucosyl) | 1,2-Dianteisoheptadecanoyl-sn-glycerol + UDPglucose <=> H+ + Monoglucosyl-1,2 dianteisoheptadecanoylglycerol + UDP | cytosol | - | - | -
anteisoheptadecanoyl-UDP-glucosyltransferase (diglucosyl) | Monoglucosyl-1,2 dianteisoheptadecanoylglycerol + UDPglucose <=> Diglucosyl-1,2 dianteisoheptadecanoylglycerol + H+ + UDP | cytosol | - | - | -
anteisoheptadecanoyl-Diacylglycerol kinase | 1,2-Dianteisoheptadecanoyl-sn-glycerol + ATP => ADP + H+ + 1,2-dianteisoheptadecanoyl-sn-glycerol 3-phosphate (14-methyl-hexadecanoyl, anteiso-C17) | cytosol | - | 644042.15.peg.1701 | -
isotetradecanoyl-glycerol-3-phosphate O-acyltransferase | Glycerol 3-phosphate + H+ + fa1coa,Iso-C14:0 CoA Isotetradecanoyl-CoA => 1-isotetradecanoyl-sn-glycerol 3-phosphate (12-methyl-tridecanoyl, iso-C14) + CoA | cytosol | - | 644042.15.peg.1592 and 644042.15.peg.1402 | -
isotetradecanoyl-1-acylglycerol-3-phosphate O-acyltransferase | 1-isotetradecanoyl-sn-glycerol 3-phosphate (12-methyl-tridecanoyl, iso-C14) + fa1coa,Iso-C14:0 CoA Isotetradecanoyl-CoA => CoA + H+ + 1,2-diisotetradecanoyl-sn-glycerol 3-phosphate (12-methyl-tridecanoyl, iso-C14) | cytosol | - | 644042.15.peg.1766 | -
isotetradecanoyl-phosphatidate cytidylyltransferase | CTP + H+ + 1,2-diisotetradecanoyl-sn-glycerol 3-phosphate (12-methyl-tridecanoyl, iso-C14) => CDP-1,2-diisotetradecanoylglycerol (12-methyl-tridecanoyl, iso-C14) + Diphosphate | cytosol | - | 644042.15.peg.1756 | -
isotetradecanoyl-CDPdiacylglycerolsn-glycerol-3-phosphate 3-phosphatidyltransferase | CDP-1,2-diisotetradecanoylglycerol (12-methyl-tridecanoyl, iso-C14) + Glycerol 3-phosphate => CMP + H+ + Phosphatidylglycerophosphate (12-methyltridecanoyl, iso-C14) | cytosol | - | 644042.15.peg.1978 | -
isopentadecanoyl-glycerol-3-phosphate O-acyltransferase | Glycerol 3-phosphate + H+ + fa3coa,Iso-C15:0 CoA Isopentadecanoyl-CoA => 1-isopentadecanoyl-sn-glycerol 3-phosphate (13-methyl-tetradecanoyl, iso-C15) + CoA | cytosol | - | 644042.15.peg.1592 and 644042.15.peg.1402 | -
isopentadecanoyl-1-acylglycerol-3-phosphate O-acyltransferase | 1-isopentadecanoyl-sn-glycerol 3-phosphate (13-methyl-tetradecanoyl, iso-C15) + fa3coa,Iso-C15:0 CoA Isopentadecanoyl-CoA => CoA + H+ + 1,2-diisopentadecanoyl-sn-glycerol 3-phosphate (13-methyl-tetradecanoyl, iso-C15) | cytosol | - | 644042.15.peg.1766 | -
isopentadecanoyl-phosphatidate cytidylyltransferase | CTP + H+ + 1,2-diisopentadecanoyl-sn-glycerol 3-phosphate (13-methyl-tetradecanoyl, iso-C15) => CDP-1,2-diisopentadecanoylglycerol (13-methyl-tetradecanoyl, iso-C15) + Diphosphate | cytosol | - | 644042.15.peg.1756 | -
isopentadecanoyl-CDPdiacylglycerolsn-glycerol-3-phosphate 3-phosphatidyltransferase | CDP-1,2-diisopentadecanoylglycerol (13-methyl-tetradecanoyl, iso-C15) + Glycerol 3-phosphate => CMP + H+ + Phosphatidylglycerophosphate (13-methyltetradecanoyl, iso-C15) | cytosol | - | 644042.15.peg.1978 | -
isohexadecanoyl-glycerol-3-phosphate O-acyltransferase | Glycerol 3-phosphate + H+ + fa6coa,Iso-C16:0 CoA Isohexadecanoyl-CoA => 1-isohexadecanoyl-sn-glycerol 3-phosphate (14-methyl-pentadecanoyl, iso-C16) + CoA | cytosol | - | 644042.15.peg.1592 and 644042.15.peg.1402 | -
isohexadecanoyl-1-acylglycerol-3-phosphate O-acyltransferase | 1-isohexadecanoyl-sn-glycerol 3-phosphate (14-methyl-pentadecanoyl, iso-C16) + fa6coa,Iso-C16:0 CoA Isohexadecanoyl-CoA => CoA + H+ + 1,2-diisohexadecanoyl-sn-glycerol 3-phosphate (14-methyl-pentadecanoyl, iso-C16) | cytosol | - | 644042.15.peg.1766 | -
isohexadecanoyl-phosphatidate cytidylyltransferase | CTP + H+ + 1,2-diisohexadecanoyl-sn-glycerol 3-phosphate (14-methyl-pentadecanoyl, iso-C16) => CDP-1,2-diisohexadecanoylglycerol (14-methyl-pentadecanoyl, iso-C16) + Diphosphate | cytosol | - | 644042.15.peg.1756 | -
isohexadecanoyl-CDPdiacylglycerolsn-glycerol-3-phosphate 3-phosphatidyltransferase | CDP-1,2-diisohexadecanoylglycerol (14-methyl-pentadecanoyl, iso-C16) + Glycerol 3-phosphate => CMP + H+ + Phosphatidylglycerophosphate (14-methylpentadecanoyl, iso-C16) | cytosol | - | 644042.15.peg.1978 | -
isoheptadecanoyl-glycerol-3-phosphate O-acyltransferase | Glycerol 3-phosphate + fa11coa, Iso-C17:0 CoA Isoheptadecanoyl-CoA => 1-isoheptadecanoyl-sn-glycerol 3-phosphate (15-methyl-hexadecanoyl, iso-C17) + CoA | cytosol | - | 644042.15.peg.1592 and 644042.15.peg.1402 | -
isoheptadecanoyl-1-acylglycerol-3-phosphate O-acyltransferase | 1-isoheptadecanoyl-sn-glycerol 3-phosphate (15-methyl-hexadecanoyl, iso-C17) + fa11coa, Iso-C17:0 CoA Isoheptadecanoyl-CoA => CoA + 1,2-diisoheptadecanoyl-sn-glycerol 3-phosphate (15-methyl-hexadecanoyl, iso-C17) | cytosol | - | 644042.15.peg.1766 | -
isoheptadecanoyl-phosphatidate cytidylyltransferase | CTP + H+ + 1,2-diisoheptadecanoyl-sn-glycerol 3-phosphate (15-methyl-hexadecanoyl, iso-C17) => CDP-1,2-diisoheptadecanoylglycerol (15-methyl-hexadecanoyl, iso-C17) + Diphosphate | cytosol | - | 644042.15.peg.1756 | -
isoheptadecanoyl-CDPdiacylglycerolsn-glycerol-3-phosphate 3-phosphatidyltransferase | CDP-1,2-diisoheptadecanoylglycerol (15-methyl-hexadecanoyl, iso-C17) + Glycerol 3-phosphate => CMP + H+ + Phosphatidylglycerophosphate (15-methyl-hexadecanoyl, iso-C17) | cytosol | - | 644042.15.peg.1978 | -
isoheptadecanoyl-Phosphatidylglycerophosphate phosphohydrolase | H2O + Phosphatidylglycerophosphate (15-methyl-hexadecanoyl, iso-C17) => Phosphatidylglycerol (15-methyl-hexadecanoyl, iso-C17) + phosphate | cytosol | - | - | -
isoheptadecanoyl-CDPdiacylglycerol-serine O-phosphatidyltransferase | CDP-1,2-diisoheptadecanoylglycerol (15-methyl-hexadecanoyl, iso-C17) + L-serine => CMP + H+ + Phosphatidylserine (15-methyl-hexadecanoyl, iso-C17) | cytosol | - | - | -
isoheptadecanoyl-phosphatidylserine decarboxylase | H+ + Phosphatidylserine (15-methyl-hexadecanoyl, iso-C17) => CO2 + Phosphatidylethanolamine (15-methyl-hexadecanoyl, iso-C17) | cytosol | - | - | -
isoheptadecanoyl-phosphatidic acid phosphatase | H2O + 1,2-diisoheptadecanoyl-sn-glycerol 3-phosphate (15-methyl-hexadecanoyl, iso-C17) => 1,2-Diisoheptadecanoyl-sn-glycerol + phosphate | cytosol | - | - | -
isoheptadecanoyl-Diacylglycerol kinase | 1,2-Diisoheptadecanoyl-sn-glycerol + ATP => ADP + H+ + 1,2-diisoheptadecanoyl-sn-glycerol 3-phosphate (15-methyl-hexadecanoyl, iso-C17) | cytosol | - | 644042.15.peg.1701 | -
glycerol-3-phosphate cytidylyltransferase | CTP + Glycerol 3-phosphate + H+ => CDPglycerol + Diphosphate | cytosol | 2.7.7.39 | 644042.15.peg.1078 | -
Glycerol-3-Phosphate Dehydrogenase (NAD) | Glycerol 3-phosphate + NAD+ <=> Dihydroxyacetone phosphate + H+ + NADH | cytosol | 1.1.1.8, 1.1.1.94 | 644042.15.peg.634 | -
glycerol-3-phosphate dehydrogenase (NADP) | Glycerol 3-phosphate + NADP+ <=> Dihydroxyacetone phosphate + H+ + NADPH | cytosol | 1.1.1.94 | 644042.15.peg.634 | -
glycerol 3 phosphate dehydrogenase FAD | FAD + Glycerol 3-phosphate <=> Dihydroxyacetone phosphate + FADH2 | cytosol | - | 644042.15.peg.334 | -
glycerol-3-phosphate dehydrogenase (ubiquinone-8) | Glycerol 3-phosphate + Ubiquinone-8 => Dihydroxyacetone phosphate + Ubiquinol-8 | cytosol | - | 644042.15.peg.334 | -
glycerol-3-phosphate dehydrogenase (menaquinone-8) | Glycerol 3-phosphate + Menaquinone 8 => Dihydroxyacetone phosphate + Menaquinol 8 | cytosol | - | 644042.15.peg.334 | -
glycerol-3-phosphate dehydrogenase (demethylmenaquinone-8) | 2-Demethylmenaquinone 8 + Glycerol 3-phosphate => 2-Demethylmenaquinol 8 + Dihydroxyacetone phosphate | cytosol | 1.1.99.5 | 644042.15.peg.334 | -
Phosphatidylserine syntase (n-C18:0) | CDP-1,2-dioctadecanoylglycerol + L-serine => CMP + H+ + phosphatidylserine (dioctadecanoyl, n-C18:0) | cytosol | 2.7.8.8 | - | -
Phosphatidylserine decarboxylase (n-C18:0) | H+ + phosphatidylserine (dioctadecanoyl, n-C18:0) => CO2 + phosphatidylethanolamine (dioctadecanoyl, n-C18:0) | cytosol | 4.1.1.65 | - | -
apolipoprotein N acyl transferase | Acetyl-CoA + H2O + 2,3,4,5-Tetrahydrodipicolinate <=> N Acetyl L 2 amino 6 oxopimelate + CoA | cytosol | - | 644042.15.peg.1946 | -
diacylglycerol kinase (n-C12:0) | 1,2-Diacyl-sn-glycerol (didodecanoyl, n-C12:0) + ATP => ADP + H+ + 1,2-didodecanoyl-sn-glycerol 3-phosphate | cytosol | - | 644042.15.peg.1701 | -
diacylglycerol kinase (n-C14:0) | 1,2-Diacyl-sn-glycerol (ditetradecanoyl, n-C14:0) + ATP => ADP + H+ + 1,2-ditetradecanoyl-sn-glycerol 3-phosphate | cytosol | - | 644042.15.peg.1701 | -
diacylglycerol kinase (n-C14:1) | 1,2-Diacyl-sn-glycerol (ditetradec-7-enoyl, n-C14:1) + ATP => ADP + H+ + 1,2-ditetradec-7-enoyl-sn-glycerol 3-phosphate | cytosol | - | 644042.15.peg.1701 | -
diacylglycerol kinase (n-C16:0) | 1,2-Diacyl-sn-glycerol (dihexadecanoyl, n-C16:0) + ATP => ADP + H+ + 1,2-dihexadecanoyl-sn-glycerol 3-phosphate | cytosol | 2.7.1.107 | 644042.15.peg.1701 | -
diacylglycerol kinase (n-C16:1) | 1,2-Diacyl-sn-glycerol (dihexadec-9-enoyl, n-C16:1) + ATP => ADP + H+ + 1,2-dihexadec-9-enoyl-sn-glycerol 3-phosphate | cytosol | - | 644042.15.peg.1701 | -
diacylglycerol kinase (n-C18:1) | 1,2-Diacyl-sn-glycerol (dioctadec-11-enoyl, n-C18:1) + ATP => ADP + H+ + 1,2-dioctadec-11-enoyl-sn-glycerol 3-phosphate | cytosol | - | 644042.15.peg.1701 | -
Glycerophosphodiester Phosphodiesterase (Glycerophosphocholine) | sn-Glycero-3-phosphocholine + H2O => Choline + Glycerol 3-phosphate + H+ | cytosol | 3.1.4.2, 3.1.4.46 | 644042.15.peg.1355 or 644042.15.peg.2013 or 644042.15.peg.1146 or 644042.15.peg.2139 or 644042.15.peg.2140 | -
anteisopentadecanoyl-Diacylglycerol kinase | 1,2-Dianteisopentadecanoyl-sn-glycerol + ATP => ADP + H+ + 1,2-dianteisopentadecanoyl-sn-glycerol 3-phosphate (12-methyl-tetradecanoyl, anteiso-C15) | cytosol | - | 644042.15.peg.1701 | -
isohexadecanoyl-Diacylglycerol kinase | 1,2-Diisohexadecanoyl-sn-glycerol + ATP => ADP + H+ + 1,2-diisohexadecanoyl-sn-glycerol 3-phosphate (14-methyl-pentadecanoyl, iso-C16) | cytosol | - | 644042.15.peg.1701 | -
isopentadecanoyl-Diacylglycerol kinase | 1,2-Diisopentadecanoyl-sn-glycerol + ATP => ADP + H+ + 1,2-diisopentadecanoyl-sn-glycerol 3-phosphate (13-methyl-tetradecanoyl, iso-C15) | cytosol | - | 644042.15.peg.1701 | -
isotetradecanoyl-Diacylglycerol kinase | 1,2-Diisotetradecanoyl-sn-glycerol + ATP => ADP + H+ + 1,2-diisotetradecanoyl-sn-glycerol 3-phosphate (12-methyl-tridecanoyl, iso-C14) | cytosol | - | 644042.15.peg.1701 | -
Lysophospholipase L1 (2-acylglycerophosphoethanolamine, n-C12:0) | 1-Acyl-sn-glycero-3-phosphoethanolamine (n-C12:0) + H2O => laurate + sn-Glycero-3-phosphoethanolamine + H+ | cytosol | - | 644042.15.peg.2443 | -
Glycerophosphodiester phosphodiesterase (Glycerophosphoethanolamine) | sn-Glycero-3-phosphoethanolamine + H2O => Ethanolamine + Glycerol 3-phosphate + H+ | cytosol | 3.1.4.2, 3.1.4.46 | 644042.15.peg.1355 or 644042.15.peg.2013 or 644042.15.peg.1146 or 644042.15.peg.2139 or 644042.15.peg.2140 | -
Lysophospholipase L1 (2-acylglycerophosphoethanolamine, n-C14:0) | 1-Acyl-sn-glycero-3-phosphoethanolamine (n-C14:0) + H2O => sn-Glycero-3-phosphoethanolamine + H+ + tetradecanoate (n-C14:0) | cytosol | - | 644042.15.peg.2443 | -
Lysophospholipase L1 (2-acylglycerophosphoethanolamine, n-C14:1) | 1-Acyl-sn-glycero-3-phosphoethanolamine (n-C14:1) + H2O => sn-Glycero-3-phosphoethanolamine + H+ + tetradecenoate (n-C14:1) | cytosol | - | 644042.15.peg.2443 | -
Lysophospholipase L1 (2-acylglycerophosphoethanolamine, n-C16:0) | 1-Acyl-sn-glycero-3-phosphoethanolamine (n-C16:0) + H2O => sn-Glycero-3-phosphoethanolamine + H+ + Hexadecanoate (n-C16:0) | cytosol | - | 644042.15.peg.2443 | -
Lysophospholipase L1 (2-acylglycerophosphoethanolamine, n-C16:1) | 1-Acyl-sn-glycero-3-phosphoethanolamine (n-C16:1) + H2O => sn-Glycero-3-phosphoethanolamine + H+ + Hexadecenoate (n-C16:1) | cytosol | - | 644042.15.peg.2443 | -
Lysophospholipase L1 (2-acylglycerophosphoethanolamine, n-C18:0) | 1-Acyl-sn-glycero-3-phosphoethanolamine (n-C18:0) + H2O => sn-Glycero-3-phosphoethanolamine + H+ + octadecanoate (n-C18:0) | cytosol | - | 644042.15.peg.2443 | -
Lysophospholipase L1 (2-acylglycerophosphoethanolamine, n-C18:1) | 1-Acyl-sn-glycero-3-phosphoethanolamine (n-C18:1) + H2O => sn-Glycero-3-phosphoethanolamine + H+ + octadecenoate (n-C18:1) | cytosol | - | 644042.15.peg.2443 | -
Lysophospholipase L1 (2-acylglycerophosphoglycerol, n-C12:0) | 1-Acyl-sn-glycero-3-phosphoglycerol (n-C12:0) + H2O => laurate + Glycerophosphoglycerol + H+ | cytosol | - | 644042.15.peg.2443 | -
Glycerophosphodiester phosphodiesterase (Glycerophosphoglycerol) | Glycerophosphoglycerol + H2O => Glycerol 3-phosphate + Glycerol + H+ | cytosol | 3.1.4.46 | 644042.15.peg.1355 or 644042.15.peg.2013 or 644042.15.peg.1146 or 644042.15.peg.2139 or 644042.15.peg.2140 | -
Lysophospholipase L1 (2-acylglycerophosphoglycerol, n-C14:0) | 1-Acyl-sn-glycero-3-phosphoglycerol (n-C14:0) + H2O => Glycerophosphoglycerol + H+ + tetradecanoate (n-C14:0) | cytosol | - | 644042.15.peg.2443 | -
Lysophospholipase L1 (2-acylglycerophosphoglycerol, n-C14:1) | 1-Acyl-sn-glycero-3-phosphoglycerol (n-C14:1) + H2O => Glycerophosphoglycerol + H+ + tetradecenoate (n-C14:1) | cytosol | - | 644042.15.peg.2443 | -
Lysophospholipase L1 (2-acylglycerophosphoglycerol, n-C16:0) | 1-Acyl-sn-glycero-3-phosphoglycerol (n-C16:0) + H2O => Glycerophosphoglycerol + H+ + Hexadecanoate (n-C16:0) | cytosol | - | 644042.15.peg.2443 | -
Lysophospholipase L1 (2-acylglycerophosphoglycerol, n-C16:1) | 1-Acyl-sn-glycero-3-phosphoglycerol (n-C16:1) + H2O => Glycerophosphoglycerol + H+ + Hexadecenoate (n-C16:1) | cytosol | - | 644042.15.peg.2443 | -
Lysophospholipase L1 (2-acylglycerophosphoglycerol, n-C18:0) | 1-Acyl-sn-glycero-3-phosphoglycerol (n-C18:0) + H2O => Glycerophosphoglycerol + H+ + octadecanoate (n-C18:0) | cytosol | - | 644042.15.peg.2443 | -
Lysophospholipase L1 (2-acylglycerophosphoglycerol, n-C18:1) | 1-Acyl-sn-glycero-3-phosphoglycerol (n-C18:1) + H2O => Glycerophosphoglycerol + H+ + octadecenoate (n-C18:1) | cytosol | - | 644042.15.peg.2443 | -
Lysophospholipase L2 (2-acylglycerophosphotidate, n-C12:0) | 2-dodecanoyl-sn-glycerol 3-phosphate + H2O => laurate + Glycerol 3-phosphate + 2 H+ | cytosol | 3.1.1.5 | 644042.15.peg.2443 | -
Lysophospholipase L2 (2-acylglycerophosphotidate, n-C14:0) | 2-tetradecanoyl-sn-glycerol 3-phosphate + H2O => Glycerol 3-phosphate + 2 H+ + tetradecanoate (n-C14:0) | cytosol | 3.1.1.5 | 644042.15.peg.2443 | -
Lysophospholipase L2 (2-acylglycerophosphotidate, n-C14:1) | 2-tetradec-7-enoyl-sn-glycerol 3-phosphate + H2O => Glycerol 3-phosphate + 2 H+ + tetradecenoate (n-C14:1) | cytosol | 3.1.1.5 | 644042.15.peg.2443 | -
Lysophospholipase L2 (2-acylglycerophosphotidate, n-C16:0) | 2-hexadecanoyl-sn-glycerol 3-phosphate + H2O => Glycerol 3-phosphate + 2 H+ + Hexadecanoate (n-C16:0) | cytosol | 3.1.1.5 | 644042.15.peg.2443 | -
Lysophospholipase L2 (2-acylglycerophosphotidate, n-C16:1) | 2-hexadec-9-enoyl-sn-glycerol 3-phosphate + H2O => Glycerol 3-phosphate + 2 H+ + Hexadecenoate (n-C16:1) | cytosol | - | 644042.15.peg.2443 | -
Lysophospholipase L2 (2-acylglycerophosphotidate, n-C18:0) | 2-octadecanoyl-sn-glycerol 3-phosphate + H2O => Glycerol 3-phosphate + 2 H+ + octadecanoate (n-C18:0) | cytosol | 3.1.1.5 | 644042.15.peg.2443 | -
Lysophospholipase L2 (2-acylglycerophosphotidate, n-C18:1) | 2-octadec-11-enoyl-sn-glycerol 3-phosphate + H2O => Glycerol 3-phosphate + 2 H+ + octadecenoate (n-C18:1) | cytosol | - | 644042.15.peg.2443 | -
Lysophospholipase L2 (2-acylglycerophosphoethanolamine, n-C12:0) | 2-Acyl-sn-glycero-3-phosphoethanolamine (n-C12:0) + H2O => laurate + sn-Glycero-3-phosphoethanolamine + H+ | cytosol | - | 644042.15.peg.2443 | -
Lysophospholipase L2 (2-acylglycerophosphoethanolamine, n-C14:0) | 2-Acyl-sn-glycero-3-phosphoethanolamine (n-C14:0) + H2O => sn-Glycero-3-phosphoethanolamine + H+ + tetradecanoate (n-C14:0) | cytosol | - | 644042.15.peg.2443 | -
Lysophospholipase L2 (2-acylglycerophosphoethanolamine, n-C14:1) | 2-Acyl-sn-glycero-3-phosphoethanolamine (n-C14:1) + H2O => sn-Glycero-3-phosphoethanolamine + H+ + tetradecenoate (n-C14:1) | cytosol | - | 644042.15.peg.2443 | -
Lysophospholipase L2 (2-acylglycerophosphoethanolamine, n-C16:0) | 2-Acyl-sn-glycero-3-phosphoethanolamine (n-C16:0) + H2O => sn-Glycero-3-phosphoethanolamine + H+ + Hexadecanoate (n-C16:0) | cytosol | 3.1.1.5 | 644042.15.peg.2443 | -
Lysophospholipase L2 (2-acylglycerophosphoethanolamine, n-C16:1) | 2-Acyl-sn-glycero-3-phosphoethanolamine (n-C16:1) + H2O => sn-Glycero-3-phosphoethanolamine + H+ + Hexadecenoate (n-C16:1) | cytosol | - | 644042.15.peg.2443 | -
Lysophospholipase L2 (2-acylglycerophosphoethanolamine, n-C18:0) | 2-Acyl-sn-glycero-3-phosphoethanolamine (n-C18:0) + H2O => sn-Glycero-3-phosphoethanolamine + H+ + octadecanoate (n-C18:0) | cytosol | 3.1.1.5 | 644042.15.peg.2443 | -
Lysophospholipase L2 (2-acylglycerophosphoethanolamine, n-C18:1) | 2-Acyl-sn-glycero-3-phosphoethanolamine (n-C18:1) + H2O => sn-Glycero-3-phosphoethanolamine + H+ + octadecenoate (n-C18:1) | cytosol | - | 644042.15.peg.2443 | -
Lysophospholipase L2 (2-acylglycerophosphoglycerol, n-C12:0) | 2-Acyl-sn-glycero-3-phosphoglycerol (n-C12:0) + H2O => laurate + Glycerophosphoglycerol + H+ | cytosol | - | 644042.15.peg.2443 | -
Lysophospholipase L2 (2-acylglycerophosphoglycerol, n-C14:0) | 2-Acyl-sn-glycero-3-phosphoglycerol (n-C14:0) + H2O => Glycerophosphoglycerol + H+ + tetradecanoate (n-C14:0) | cytosol | - | 644042.15.peg.2443 | -
Lysophospholipase L2 (2-acylglycerophosphoglycerol, n-C14:1) | 2-Acyl-sn-glycero-3-phosphoglycerol (n-C14:1) + H2O => Glycerophosphoglycerol + H+ + tetradecenoate (n-C14:1) | cytosol | - | 644042.15.peg.2443 | -
Lysophospholipase L2 (2-acylglycerophosphoglycerol, n-C16:0) | 2-Acyl-sn-glycero-3-phosphoglycerol (n-C16:0) + H2O => Glycerophosphoglycerol + H+ + Hexadecanoate (n-C16:0) | cytosol | - | 644042.15.peg.2443 | -
Lysophospholipase L2 (2-acylglycerophosphoglycerol, n-C16:1) | 2-Acyl-sn-glycero-3-phosphoglycerol (n-C16:1) + H2O => Glycerophosphoglycerol + H+ + Hexadecenoate (n-C16:1) | cytosol | - | 644042.15.peg.2443 | -
Lysophospholipase L2 (2-acylglycerophosphoglycerol, n-C18:0) | 2-Acyl-sn-glycero-3-phosphoglycerol (n-C18:0) + H2O => Glycerophosphoglycerol + H+ + octadecanoate (n-C18:0) | cytosol | - | 644042.15.peg.2443 | -
Lysophospholipase L2 (2-acylglycerophosphoglycerol, n-C18:1) | 2-Acyl-sn-glycero-3-phosphoglycerol (n-C18:1) + H2O => Glycerophosphoglycerol + H+ + octadecenoate (n-C18:1) | cytosol | - | 644042.15.peg.2443 | -

Genes: 644042.15.peg.2517, 644042.15.peg.1441, 644042.15.peg.1766, 644042.15.peg.1946, 644042.15.peg.2720, 644042.15.peg.1701, 644042.15.peg.1756, 644042.15.peg.1592, 644042.15.peg.1402, 644042.15.peg.1078, 644042.15.peg.634, 644042.15.peg.334, 644042.15.peg.708, 644042.15.peg.333, 644042.15.peg.1355, 644042.15.peg.2013, 644042.15.peg.1146, 644042.15.peg.2139, 644042.15.peg.2140, 644042.15.peg.2443, 644042.15.peg.1978

Subsystem: Glycerophospholipid metabolism